Tyrosine metabolism in Staphylococcus aureus subsp aureus VRS11a
Subsystem of AGORA2 Staphylococcus aureus subsp aureus VRS11a, a genome-scale metabolic model of Staphylococcus aureus subsp aureus VRS11a, version 2.01. It holds 3 reactions and 5 genes.

1. prephenate dehydrogenase, EC 1.3.1.12
   NAD+ + Prephenate => 3-(4-hydroxyphenyl)pyruvate + CO2 + NADH  (cytosol)
   Genes: 1116224.3.1315_15.peg
   MetaNetX MNXR4402

2. Tyrosine Transaminase, EC 2.6.1.1, 2.6.1.5, 2.6.1.57, 2.6.1.9
   2-Oxoglutarate + L-tyrosine <=> 3-(4-hydroxyphenyl)pyruvate + L-glutamate  (cytosol)
   Genes: 1116224.3.118_21.peg or 1116224.3.1880_21.peg or 1116224.3.703_17.peg
   KEGG R00734; MetaNetX MNXR105000

3. PrephenateNADP+ oxidoreductase(decarboxylating), EC 1.3.1.13
   NADP+ + Prephenate => 3-(4-hydroxyphenyl)pyruvate + CO2 + NADPH  (cytosol)
   Genes: MQU_RS12080
   MetaNetX MNXR4403

Genes: 1116224.3.1315_15.peg, MQU_RS12080, 1116224.3.118_21.peg, 1116224.3.1880_21.peg, 1116224.3.703_17.peg